One subsystem of skm_prot (Jeanne-Got/conquests), a genome-scale metabolic model of an organism or community that the file does not name: 59 reactions and 33 genes.
The model file names no subsystems; reactions are grouped by the subsystem or pathway that their identifiers have in BiGG, VMH, KEGG or MetaCyc, so a group may be only a fragment of its pathway.

1. Leukotriene A-4 hydrolase, EC 3.3.2.6
   H2O + leukotriene A4(1-) => leukotriene B4(1-)  (cytoplasm)
   Genes: HGNC:6710

2. Leukotriene C4 synthase, EC 4.4.1.20
   glutathionate(1-) + leukotriene A4(1-) => leukotriene C4(2-)  (endoplasmic reticulum)
   Genes: HGNC:6719 or HGNC:7063 or HGNC:7064

3. Gamma-glutamyltransferase 5, EC 3.4.19.14
   H2O + leukotriene C4(2-) <=> L-glutamate(1-) + leukotriene D4  (endoplasmic reticulum)
   Genes: HGNC:4260

4. Leukotriene D4 dipeptidase, EC 3.4.14.6
   H2O + leukotriene D4 <=> glycine + leukotriene E4(1-)  (cytoplasm)

5. Gamma-glutamyltransferase, EC 2.3.2.-
   L-glutamate(1-) + leukotriene E4(1-) <=> H2O + leukotriene F4  (cytoplasm)

6. cytochrome p450 leukotriene B4
   20-hydroxy-leukotriene B4(1-) + NADPH(4-) + 1.5 dioxygen => 2 H2O + 20-hydroxy-20-oxoleukotriene B4(2-) + NADP(3-)  (endoplasmic reticulum)

7. RE3012
   20-oxoleukotriene B4 + H2O + NAD(1-) <=> 2 H+ + 20-hydroxy-20-oxoleukotriene B4(2-) + NADH(2-)  (endoplasmic reticulum)
   Genes: HGNC:403 or HGNC:405

8. RE3562
   ATP(4-) + coenzyme A(4-) + 20-hydroxy-20-oxoleukotriene B4(2-) <=> 20-CoA-20-oxo-leukotriene B4 + AMP(2-) + diphosphate(3-)  (endoplasmic reticulum)
   Genes: HGNC:10996 or HGNC:16496 or HGNC:16526 or HGNC:3569 or HGNC:3570 or HGNC:3571

9. RE3335
   6,7-dihydro-5-oxo-12-epi-leukotriene B + ATP(4-) + coenzyme A(4-) <=> 5-oxo-12(R)-hydroxy-eicosa-8E,10E,14Z-trienoyl-CoA + AMP(2-) + diphosphate(3-)  (endoplasmic reticulum)
   Genes: HGNC:10996 or HGNC:16496 or HGNC:16526 or HGNC:3569 or HGNC:3570 or HGNC:3571

10. RE3345
   6,7-dihydro-5-oxo-12-epi-leukotriene B + ATP(4-) + coenzyme A(4-) <=> 5-oxo-12(S)-hydroxy-eicosa-8E,10E,14Z-trienoyl-CoA + AMP(2-) + diphosphate(3-)  (endoplasmic reticulum)
   Genes: HGNC:10996 or HGNC:16496 or HGNC:16526 or HGNC:3569 or HGNC:3570 or HGNC:3571

11. RE3446
   10,11-dihydro-12-epi-leukotriene B4 + ATP(4-) + coenzyme A(4-) <=> 10,11-dihydro-LTB4-CoA + AMP(2-) + diphosphate(3-)  (endoplasmic reticulum)
   Genes: HGNC:10996 or HGNC:16496 or HGNC:16526 or HGNC:3569 or HGNC:3570 or HGNC:3571

12. RE3011
   20-hydroxy-leukotriene B4(1-) + NAD(1-) <=> 20-oxoleukotriene B4 + H+ + NADH(2-)  (endoplasmic reticulum)

13. RE1818
   12-dehydro-leukotriene B4 + glutathionate(1-) <=> 12-oxo-c-LTB3  (endoplasmic reticulum)
   Genes: HGNC:7061 or HGNC:7063 or HGNC:7064

14. RE2051
   1-lyso-2-arachidonoyl-phosphatidate + H2O <=> 2-arachidonoylglycerol + phosphate  (cytoplasm)
   Genes: HGNC:9228 or HGNC:9229

15. RE2051
   1-lyso-2-arachidonoyl-phosphatidate + H2O <=> 2-arachidonoylglycerol + phosphate  (Golgi apparatus)
   Genes: HGNC:9229

16. RE2051
   1-lyso-2-arachidonoyl-phosphatidate + H2O <=> 2-arachidonoylglycerol + phosphate  (endoplasmic reticulum)
   Genes: HGNC:9229

17. RE2069
   prostaglandin E2(1-) <=> prostaglandin B2 + H2O  (cytoplasm)

18. RE2360
   acetyl-CoA(4-) + leukotriene E4(1-) <=> N-acetyl-leukotriene E4 + coenzyme A(4-) + H+  (nucleus)
   Genes: HGNC:18704

19. RE2799
   NADP(3-) + prostaglandin F2alpha(1-) <=> H+ + NADPH(4-) + prostaglandin H2(1-)  (cytoplasm)

20. RE3011
   20-hydroxy-leukotriene B4(1-) + NAD(1-) <=> 20-oxoleukotriene B4 + H+ + NADH(2-)  (mitochondrion)
   Genes: HGNC:16354

21. RE3012
   20-oxoleukotriene B4 + H2O + NAD(1-) <=> 2 H+ + 20-hydroxy-20-oxoleukotriene B4(2-) + NADH(2-)  (mitochondrion)
   Genes: HGNC:404 or HGNC:407 or HGNC:877

22. RE3562
   ATP(4-) + coenzyme A(4-) + 20-hydroxy-20-oxoleukotriene B4(2-) <=> 20-CoA-20-oxo-leukotriene B4 + AMP(2-) + diphosphate(3-)  (mitochondrion)
   Genes: HGNC:16496 or HGNC:16526 or HGNC:3569 or HGNC:3570 or HGNC:3571

23. RE3335
   6,7-dihydro-5-oxo-12-epi-leukotriene B + ATP(4-) + coenzyme A(4-) <=> 5-oxo-12(R)-hydroxy-eicosa-8E,10E,14Z-trienoyl-CoA + AMP(2-) + diphosphate(3-)  (mitochondrion)
   Genes: HGNC:16496 or HGNC:16526 or HGNC:3569 or HGNC:3570 or HGNC:3571

24. RE3345
   6,7-dihydro-5-oxo-12-epi-leukotriene B + ATP(4-) + coenzyme A(4-) <=> 5-oxo-12(S)-hydroxy-eicosa-8E,10E,14Z-trienoyl-CoA + AMP(2-) + diphosphate(3-)  (mitochondrion)
   Genes: HGNC:16496 or HGNC:16526 or HGNC:3569 or HGNC:3570 or HGNC:3571

25. RE3446
   10,11-dihydro-12-epi-leukotriene B4 + ATP(4-) + coenzyme A(4-) <=> 10,11-dihydro-LTB4-CoA + AMP(2-) + diphosphate(3-)  (mitochondrion)
   Genes: HGNC:16496 or HGNC:16526 or HGNC:3569 or HGNC:3570 or HGNC:3571

26. RE3338
   3(S),12(R)-dihydroxy-5-oxo-eicosa-8E,10E,14Z-trienoyl-CoA + NAD(1-) <=> 3,5-dioxo-12(R)-hydroxy-eicosa-8E,10E,14Z-trienoyl-CoA + H+ + NADH(2-)  (mitochondrion)
   Genes: HGNC:3247 or HGNC:4799 or HGNC:4800 or HGNC:5213

27. RE3336
   3,5-dioxo-12(R)-hydroxy-eicosa-8E,10E,14Z-trienoyl-CoA + coenzyme A(4-) <=> 3-oxo-10(R)-hydroxy-octadeca-6E,8E,12Z-trienoyl-CoA + acetyl-CoA(4-)  (mitochondrion)
   Genes: HGNC:4801 or HGNC:4803 or HGNC:83

28. RE3339
   3-oxo-10(R)-hydroxy-octadeca-6E,8E,12Z-trienoyl-CoA + H2O <=> 3-oxo-10(R)-hydroxy-octadeca-6E,8E,12Z-trienoate + coenzyme A(4-) + H+  (mitochondrion)
   Genes: HGNC:18431 or HGNC:24157

29. RE3342
   3,5-dioxo-12(S)-hydroxy-eicosa-8E,10E,14Z-trienoyl-CoA + coenzyme A(4-) <=> 3-oxo-10(S)-hydroxy-octadeca-6E,8E,12Z-trienoyl-CoA + acetyl-CoA(4-)  (mitochondrion)
   Genes: HGNC:4801 or HGNC:4803 or HGNC:83

30. RE3343
   3-oxo-10(S)-hydroxy-octadeca-6E,8E,12Z-trienoyl-CoA + H2O <=> 3-oxo-10(S)-hydroxy-octadeca-6E,8E,12Z-trienoate + coenzyme A(4-) + H+  (mitochondrion)
   Genes: HGNC:18431 or HGNC:24157

31. RE3443
   3-oxo-5(S),12(R)-dihydroxy-eicosa-8-trans-6,14-cis-trienoyl-CoA + coenzyme A(4-) <=> 3(S),10(R)-OH-octadeca-6-trans-4,12-cis-trienoyl-CoA + acetyl-CoA(4-)  (mitochondrion)
   Genes: HGNC:4801 or HGNC:4803 or HGNC:83

32. RE3444
   3(S),10(R)-OH-octadeca-6-trans-4,12-cis-trienoyl-CoA + H2O <=> 3(S),10(R)-OH-octadeca-6-trans-4,12-cis-trienoate + coenzyme A(4-) + H+  (mitochondrion)
   Genes: HGNC:18431 or HGNC:24157

33. RE3559
   18,20-dioxo-20-CoA-leukotriene B4 + coenzyme A(4-) <=> 18-CoA-18-oxo-dinorleukotriene B4 + acetyl-CoA(4-)  (mitochondrion)
   Genes: HGNC:4801 or HGNC:4803 or HGNC:83

34. RE3560
   18-CoA-18-oxo-dinorleukotriene B4 + H2O <=> omega-carboxy-trinor-leukotriene B4 + coenzyme A(4-) + H+  (mitochondrion)
   Genes: HGNC:18431 or HGNC:24157

35. RE3340
   3(S),12(S)-dihydroxy-5-oxo-eicosa-8E,10E,14Z-trienoyl-CoA + NAD(1-) <=> 3,5-dioxo-12(S)-hydroxy-eicosa-8E,10E,14Z-trienoyl-CoA + H+ + NADH(2-)  (mitochondrion)
   Genes: HGNC:3247 or HGNC:4799 or HGNC:4800 or HGNC:5213

36. RE3448
   3(S),5(S),12(R)-trihydroxy-eicosa-8-trans-6,14-cis-trienoyl-CoA + NAD(1-) <=> 3-oxo-5(S),12(R)-dihydroxy-eicosa-8-trans-6,14-cis-trienoyl-CoA + H+ + NADH(2-)  (mitochondrion)
   Genes: HGNC:3247 or HGNC:4799 or HGNC:4800 or HGNC:5213

37. RE3564
   20-CoA-20-oxo-18R-hydroxyleucotriene B4 + NAD(1-) <=> 18,20-dioxo-20-CoA-leukotriene B4 + H+ + NADH(2-)  (mitochondrion)
   Genes: HGNC:3247 or HGNC:4799 or HGNC:4800 or HGNC:5213

38. RE3335
   6,7-dihydro-5-oxo-12-epi-leukotriene B + ATP(4-) + coenzyme A(4-) <=> 5-oxo-12(R)-hydroxy-eicosa-8E,10E,14Z-trienoyl-CoA + AMP(2-) + diphosphate(3-)  (peroxisome)
   Genes: HGNC:10996 or HGNC:16496 or HGNC:16526 or HGNC:3569 or HGNC:3570 or HGNC:3571

39. RE3345
   6,7-dihydro-5-oxo-12-epi-leukotriene B + ATP(4-) + coenzyme A(4-) <=> 5-oxo-12(S)-hydroxy-eicosa-8E,10E,14Z-trienoyl-CoA + AMP(2-) + diphosphate(3-)  (peroxisome)
   Genes: HGNC:10996 or HGNC:16496 or HGNC:16526 or HGNC:3569 or HGNC:3570 or HGNC:3571

40. RE3446
   10,11-dihydro-12-epi-leukotriene B4 + ATP(4-) + coenzyme A(4-) <=> 10,11-dihydro-LTB4-CoA + AMP(2-) + diphosphate(3-)  (peroxisome)
   Genes: HGNC:10996 or HGNC:16496 or HGNC:16526 or HGNC:3569 or HGNC:3570 or HGNC:3571

41. RE3562
   ATP(4-) + coenzyme A(4-) + 20-hydroxy-20-oxoleukotriene B4(2-) <=> 20-CoA-20-oxo-leukotriene B4 + AMP(2-) + diphosphate(3-)  (peroxisome)
   Genes: HGNC:10996 or HGNC:16496 or HGNC:16526 or HGNC:3569 or HGNC:3570 or HGNC:3571

42. RE3577
   20-COOH-leukotriene E4 + ATP(4-) + coenzyme A(4-) <=> CoA-20-COOH-LTE4 + AMP(2-) + diphosphate(3-)  (peroxisome)
   Genes: HGNC:10996 or HGNC:16496 or HGNC:16526 or HGNC:3569 or HGNC:3570 or HGNC:3571

43. RE3337
   5-oxo-12(R)-hydroxy-eicosa-2E,8E,10E,14Z-tetraenoyl-CoA + H2O <=> 3(S),12(R)-dihydroxy-5-oxo-eicosa-8E,10E,14Z-trienoyl-CoA  (mitochondrion)
   Genes: HGNC:3151 or HGNC:3247 or HGNC:4801 or HGNC:4803

44. RE3344
   5-oxo-12(S)-hydroxy-eicosa-2E,8E,10E,14Z-tetraenoyl-CoA + H2O <=> 3(S),12(S)-dihydroxy-5-oxo-eicosa-8E,10E,14Z-trienoyl-CoA  (mitochondrion)
   Genes: HGNC:3151 or HGNC:3247 or HGNC:4801 or HGNC:4803

45. RE3447
   5(S),12(R)-dihydroxy-eicosa-2,8-trans-6,14-cis-tetraenoyl-CoA + H2O <=> 3(S),5(S),12(R)-trihydroxy-eicosa-8-trans-6,14-cis-trienoyl-CoA  (mitochondrion)
   Genes: HGNC:3151 or HGNC:3247 or HGNC:4801 or HGNC:4803

46. RE3496
   PGH3 + H+ <=> prostaglandin E3  (nucleus)
   Genes: HGNC:16049

47. RE3500
   5(S),6(S)-epoxy-15(R)-HEPE + H2O <=> 15-epi-lipoxin B5  (endoplasmic reticulum)
   Genes: HGNC:3401

48. RE3532
   9-deoxy-delta12-PGD2 + glutathionate(1-) <=> S-(9-deoxy-delta12-PGD2)-glutathione  (endoplasmic reticulum)
   Genes: HGNC:7061 or HGNC:7063 or HGNC:7064

49. RE3533
   prostaglandin J2 + glutathionate(1-) <=> S-(PGJ2)-glutathione  (endoplasmic reticulum)
   Genes: HGNC:7061 or HGNC:7063 or HGNC:7064

50. RE3534
   delta12-Prostaglandin J2 + glutathionate(1-) <=> S-(9-deoxy-delta9,12-PGD2)-glutathione  (endoplasmic reticulum)
   Genes: HGNC:7061 or HGNC:7063 or HGNC:7064

51. RE3554
   prostaglandin A2 + glutathionate(1-) <=> S-(PGA2)-glutathione + H+  (endoplasmic reticulum)
   Genes: HGNC:7061 or HGNC:7063 or HGNC:7064

52. RE3557
   prostaglandin A1(1-) + glutathionate(1-) <=> S-(PGA1)-glutathione  (endoplasmic reticulum)
   Genes: HGNC:7061 or HGNC:7063 or HGNC:7064

53. RE3563
   18E-20-oxo-20-CoA-LTB4 + H2O <=> 20-CoA-20-oxo-18R-hydroxyleucotriene B4  (mitochondrion)
   Genes: HGNC:3151 or HGNC:3247 or HGNC:4801 or HGNC:4803

54. RE3338
   3(S),12(R)-dihydroxy-5-oxo-eicosa-8E,10E,14Z-trienoyl-CoA + NAD(1-) <=> 3,5-dioxo-12(R)-hydroxy-eicosa-8E,10E,14Z-trienoyl-CoA + H+ + NADH(2-)  (peroxisome)
   Genes: HGNC:3247 or HGNC:5213

55. RE3340
   3(S),12(S)-dihydroxy-5-oxo-eicosa-8E,10E,14Z-trienoyl-CoA + NAD(1-) <=> 3,5-dioxo-12(S)-hydroxy-eicosa-8E,10E,14Z-trienoyl-CoA + H+ + NADH(2-)  (peroxisome)
   Genes: HGNC:3247 or HGNC:5213

56. RE3448
   3(S),5(S),12(R)-trihydroxy-eicosa-8-trans-6,14-cis-trienoyl-CoA + NAD(1-) <=> 3-oxo-5(S),12(R)-dihydroxy-eicosa-8-trans-6,14-cis-trienoyl-CoA + H+ + NADH(2-)  (peroxisome)
   Genes: HGNC:3247 or HGNC:5213

57. RE3564
   20-CoA-20-oxo-18R-hydroxyleucotriene B4 + NAD(1-) <=> 18,20-dioxo-20-CoA-leukotriene B4 + H+ + NADH(2-)  (peroxisome)
   Genes: HGNC:3247 or HGNC:5213

58. RE3572
   CoA-20-COOH-18-oxo-LTE4 + H+ + NADH(2-) <=> 18(R)-hydroxy-20-oxo-20-CoA-LTE4 + NAD(1-)  (peroxisome)
   Genes: HGNC:3247 or HGNC:5213

59. RE3573
   16,18-oxo-18-CoA-dinor-LTE4 + H+ + NADH(2-) <=> 16(S)-hydroxy-18-oxo-18-CoA-LTE4 + NAD(1-)  (peroxisome)
   Genes: HGNC:3247 or HGNC:5213

Genes: HGNC:4260, HGNC:6710, HGNC:6719, HGNC:7063, HGNC:7064, HGNC:7061, HGNC:9228, HGNC:9229, HGNC:18704, HGNC:16354, HGNC:404, HGNC:407, HGNC:877, HGNC:403, HGNC:405, HGNC:16496, HGNC:16526, HGNC:3569, HGNC:3570, HGNC:3571, HGNC:10996, HGNC:4801, HGNC:4803, HGNC:83, HGNC:3151, HGNC:3247, HGNC:4799, HGNC:4800, HGNC:5213, HGNC:18431, HGNC:24157, HGNC:16049, HGNC:3401

Subsystem: EICOSANOID METABOLISM